One subsystem of HepG2model_modified (SysBioChalmers/EnzymeConstrained_humanModels), a genome-scale metabolic model of an organism or community that the file does not name: 70 reactions and 77 genes.

1. HMR_7654, EC 2.7.4.21
   5-pp-inspP5 + H2O → myo-inositol-hexakisphosphate + Pi  (nucleus)
   Genes: IP6K2 or PPIP5K2 or PPIP5K1 or IP6K1

2. HMR_8800, EC 2.7.1.151
   1D-myo-inositol-1,3,4,6-tetrakisphosphate + ATP → 1D-myo-inositol-1,3,4,5,6-pentakisphosphate + ADP  (nucleus)
   Genes: IPMK

3. HMR_8830
   ATP + PI pool → 1-phosphatidyl-1D-myo-inositol-4-phosphate + ADP  (nucleus)

4. HMR_8821
   1-phosphatidyl-1D-myo-inositol-4-phosphate + ATP → ADP + phosphatidylinositol-4,5-bisphosphate  (nucleus)

5. HMR_8816
   ATP + phosphatidylinositol-4,5-bisphosphate → ADP + phosphatidylinositol-3,4,5-trisphosphate  (nucleus)

6. HMR_8807, EC 3.1.3.67
   H2O + phosphatidylinositol-3,4,5-trisphosphate → phosphatidylinositol-4,5-bisphosphate + Pi  (nucleus)
   Genes: PTEN

7. HMR_8818, EC 3.1.4.11
   H2O + phosphatidylinositol-4,5-bisphosphate → 1,2-diacylglycerol-LD-TAG pool + D-myo-inositol-1,4,5-trisphosphate  (nucleus)
   Genes: PLCB1

8. HMR_8804, EC 2.7.1.151
   ATP + D-myo-inositol-1,4,5-trisphosphate → 1D-myo-inositol-1,4,5,6-tetrakisphosphate + ADP  (nucleus)
   Genes: IPMK

9. HMR_8803, EC 2.7.1.151
   1D-myo-inositol-1,4,5,6-tetrakisphosphate + ATP → 1D-myo-inositol-1,3,4,5,6-pentakisphosphate + ADP  (nucleus)
   Genes: IPMK

10. HMR_8805, EC 2.7.1.151
   ATP + D-myo-inositol-1,4,5-trisphosphate → 1D-myo-inositol-1,3,4,5-tetrakisphosphate + ADP  (nucleus)
   Genes: IPMK

11. HMR_8799, EC 2.7.1.151
   1D-myo-inositol-1,3,4,5-tetrakisphosphate + ATP → 1D-myo-inositol-1,3,4,5,6-pentakisphosphate + ADP  (nucleus)
   Genes: IPMK

12. HMR_8823, EC 3.1.4.11
   1-phosphatidyl-1D-myo-inositol-4-phosphate + H2O → 1,2-diacylglycerol-LD-TAG pool + 1D-myo-inositol-1,4-bisphosphate  (nucleus)
   Genes: PLCB1

13. HMR_8833, EC 3.1.4.11
   H2O + PI pool → 1,2-diacylglycerol-LD-TAG pool + inositol-1-phosphate  (nucleus)
   Genes: PLCB1

14. HMR_8836, EC 2.7.4.21
   1D-myo-inositol-bisdiphosphate-tetrakisphosphate + 2 H2O → 1D-myo-inositol-1,3,4,5,6-pentakisphosphate + Pi + PPi  (nucleus)
   Genes: IP6K2 or PPIP5K2 or PPIP5K1 or IP6K1

15. HMR_0663, EC 3.1.4.11
   H2O + PI pool → 1,2-diacylglycerol-LD-PI pool + inositol-1-phosphate  (cytosol)
   Genes: PLCD4 or PLCG1 or PLCB3 or PLCD3 or PLCB1 or PLCD1 or PLCXD2

16. HMR_4308, EC 5.5.1.4
   inositol-1-phosphate → glucose-6-phosphate  (cytosol)
   Genes: ISYNA1

17. HMR_6572, EC 5.5.1.4
   glucose-6-phosphate → 1D-myo-inositol-3-phosphate  (cytosol)
   Genes: ISYNA1

18. HMR_6571, EC 3.1.3.25
   1D-myo-inositol-3-phosphate + H2O → inositol + Pi  (cytosol)
   Genes: IMPAD1 or IMPA1 or IMPA2

19. HMR_6539, EC 1.13.99.1
   inositol + O2 → glucuronate + H2O  (cytosol)
   Genes: MIOX

20. HMR_6540, EC 3.1.3.25
   H2O + inositol-1-phosphate → inositol + Pi  (cytosol)
   Genes: IMPAD1 or IMPA1 or IMPA2

21. HMR_6542, EC 2.7.1.137
   ATP + PI pool → 1-phosphatidyl-1D-myo-inositol-3-phosphate + ADP  (cytosol)
   Genes: PIK3C3

22. HMR_6543, EC 3.1.3.64
   1-phosphatidyl-1D-myo-inositol-3-phosphate + H2O → PI pool + Pi  (cytosol)
   Genes: MTMR12 or MTM1

23. HMR_6546, EC 2.7.1.67
   ATP + PI pool → 1-phosphatidyl-1D-myo-inositol-4-phosphate + ADP  (cytosol)
   Genes: PI4K2B or PI4KB or PI4K2A or PI4KA

24. HMR_6547, EC 3.1.3.-
   1-phosphatidyl-1D-myo-inositol-4-phosphate + H2O → PI pool + Pi  (cytosol)
   Genes: PHPT1 or MTMR1 or MTMR2 or TENC1 [TNS2] or NT5DC3 or FIG4 or NT5C or SGPP1 or CTDSPL2 or MTMR6 or DUSP11 or PTPDC1 or PPAPDC3 [PLPP7] or MTMR14 or INPPL1 or PMPCA or INPP5F or PPAPDC2 [PLPP6] or SACM1L or MDP1

25. HMR_6579, EC 2.7.1.68
   ATP + PI pool → 1-phosphatidyl-1D-myo-inositol-5-phosphate + ADP  (cytosol)
   Genes: PIP5K1B or PIP5K1A or PIP5K1C

26. HMR_6554, EC 2.7.1.149
   1-phosphatidyl-1D-myo-inositol-5-phosphate + ATP → ADP + phosphatidylinositol-4,5-bisphosphate  (cytosol)
   Genes: PIP4K2B or PIP4K2A or PIP4K2C

27. HMR_6552, EC 3.1.3.36
   H2O + phosphatidylinositol-4,5-bisphosphate → 1-phosphatidyl-1D-myo-inositol-4-phosphate + Pi  (cytosol)
   Genes: SYNJ2 or OCRL or INPP5E or SYNJ1 or INPP5B

28. HMR_6548, EC 2.7.1.154
   1-phosphatidyl-1D-myo-inositol-4-phosphate + ATP → 1-phosphatidyl-1D-myo-inositol-3,4-bisphosphate + ADP  (cytosol)
   Genes: PIK3C2A or PIK3C2B

29. 1-Phosphatidyl-1D-Myo-Inositol-3, 4-Bisphosphate 4-Phosphohydrolase, EC 3.1.3.66
   1-phosphatidyl-1D-myo-inositol-3,4-bisphosphate + H2O → 1-phosphatidyl-1D-myo-inositol-3-phosphate + Pi  (cytosol)
   Genes: INPP4A

30. HMR_6544, EC 2.7.1.150
   1-phosphatidyl-1D-myo-inositol-3-phosphate + ATP → 1-phosphatidyl-myo-inositol-3,5-bisphosphate + ADP  (cytosol)
   Genes: PIKFYVE

31. HMR 6545, EC 3.1.3.-
   1-phosphatidyl-myo-inositol-3,5-bisphosphate + H2O → 1-phosphatidyl-1D-myo-inositol-3-phosphate + Pi  (cytosol)
   Genes: PHPT1 or MTMR1 or MTMR2 or TENC1 [TNS2] or NT5DC3 or FIG4 or NT5C or SGPP1 or CTDSPL2 or MTMR6 or DUSP11 or PTPDC1 or PPAPDC3 [PLPP7] or MTMR14 or INPPL1 or PMPCA or INPP5F or PPAPDC2 [PLPP6] or SACM1L or MDP1

32. HMR_8813, EC 2.7.1.68
   1-phosphatidyl-1D-myo-inositol-3-phosphate + ATP → 1-phosphatidyl-1D-myo-inositol-3,4-bisphosphate + ADP  (cytosol)
   Genes: PIP5K1B or PIP5K1A or PIP5K1C

33. Phosphatidylinositol-3, 4, 5-Trisphosphate 3-Phosphatase, EC 3.1.3.67
   1-phosphatidyl-1D-myo-inositol-3,4-bisphosphate + H2O → 1-phosphatidyl-1D-myo-inositol-4-phosphate + Pi  (cytosol)
   Genes: PTEN

34. HMR_6551, EC 2.7.1.68
   1-phosphatidyl-1D-myo-inositol-4-phosphate + ATP → ADP + phosphatidylinositol-4,5-bisphosphate  (cytosol)
   Genes: PIP5K1B or PIP5K1A or PIP5K1C

35. HMR_6553, EC 3.1.3.78
   H2O + phosphatidylinositol-4,5-bisphosphate → 1-phosphatidyl-1D-myo-inositol-5-phosphate + Pi  (cytosol)
   Genes: TMEM55B

36. Phosphatidylinositol-3, 4, 5-Trisphosphate 3-Phosphatase, EC 3.1.3.67
   1-phosphatidyl-1D-myo-inositol-5-phosphate + H2O → PI pool + Pi  (cytosol)
   Genes: PTEN

37. HMR_8832, EC 3.1.4.11
   H2O + PI pool → 1,2-diacylglycerol-LD-TAG pool + inositol-1-phosphate  (cytosol)
   Genes: PLCD4 or PLCG1 or PLCB3 or PLCD3 or PLCB1 or PLCD1 or PLCXD2

38. HMR_6587, EC 2.7.1.137
   1-phosphatidyl-1D-myo-inositol-5-phosphate + ATP → 1-phosphatidyl-myo-inositol-3,5-bisphosphate + ADP  (cytosol)
   Genes: PIK3C3

39. HMR_8824, EC 2.7.1.137
   1-phosphatidyl-1D-myo-inositol-5-phosphate + ATP → ADP + phosphatidylinositol-3,5-bisphosphate  (cytosol)
   Genes: PIK3C3

40. HMR_6591, EC 3.1.3.-
   H2O + phosphatidylinositol-3,5-bisphosphate → 1-phosphatidyl-1D-myo-inositol-5-phosphate + Pi  (cytosol)
   Genes: PHPT1 or MTMR1 or MTMR2 or TENC1 [TNS2] or NT5DC3 or FIG4 or NT5C or SGPP1 or CTDSPL2 or MTMR6 or DUSP11 or PTPDC1 or PPAPDC3 [PLPP7] or MTMR14 or INPPL1 or PMPCA or INPP5F or PPAPDC2 [PLPP6] or SACM1L or MDP1

41. 1-Phosphatidylinositol-4-Phosphate 5-Kinase, EC 2.7.1.68
   ATP + phosphatidylinositol-3,5-bisphosphate → ADP + phosphatidylinositol-3,4,5-trisphosphate  (cytosol)
   Genes: PIP5K1B or PIP5K1A or PIP5K1C

42. HMR_6556, EC 3.1.3.67
   H2O + phosphatidylinositol-3,4,5-trisphosphate → phosphatidylinositol-4,5-bisphosphate + Pi  (cytosol)
   Genes: PTEN

43. HMR_6555, EC 2.7.1.153
   ATP + phosphatidylinositol-4,5-bisphosphate → ADP + phosphatidylinositol-3,4,5-trisphosphate  (cytosol)
   Genes: PIK3CB or PIK3R2 or PIK3R3 or PIK3CA or PIK3R1 or PIK3CD

44. HMR_6557, EC 3.1.3.-
   H2O + phosphatidylinositol-3,4,5-trisphosphate → 1-phosphatidyl-1D-myo-inositol-3,4-bisphosphate + Pi  (cytosol)
   Genes: PHPT1 or MTMR1 or MTMR2 or TENC1 [TNS2] or NT5DC3 or FIG4 or NT5C or SGPP1 or CTDSPL2 or MTMR6 or DUSP11 or PTPDC1 or PPAPDC3 [PLPP7] or MTMR14 or INPPL1 or PMPCA or INPP5F or PPAPDC2 [PLPP6] or SACM1L or MDP1

45. HMR_6592, EC 2.7.1.68
   1-phosphatidyl-1D-myo-inositol-3,4-bisphosphate + ATP → ADP + phosphatidylinositol-3,4,5-trisphosphate  (cytosol)
   Genes: PIP5K1B or PIP5K1A or PIP5K1C

46. Phosphatidylinositol-3, 4, 5-Trisphosphate 3-Phosphatase, EC 3.1.3.67
   H2O + phosphatidylinositol-3,4,5-trisphosphate → phosphatidylinositol-3,5-bisphosphate + Pi  (cytosol)
   Genes: PTEN

47. HMR_6559, EC 3.1.4.11
   H2O + phosphatidylinositol-4,5-bisphosphate → 1,2-diacylglycerol-LD-TAG pool + D-myo-inositol-1,4,5-trisphosphate  (cytosol)
   Genes: PLCD4 or PLCG1 or PLCB3 or PLCD3 or PLCB1 or PLCD1 or PLCXD2

48. HMR_6560, EC 3.1.3.56
   D-myo-inositol-1,4,5-trisphosphate + H2O → 1D-myo-inositol-1,4-bisphosphate + Pi  (cytosol)
   Genes: INPP5A or INPP5K

49. HMR_6561, EC 3.1.3.57
   1D-myo-inositol-1,4-bisphosphate + H2O → 1D-myo-inositol-4-phosphate + Pi  (cytosol)
   Genes: INPP1

50. HMR_6562, EC 3.1.3.25
   1D-myo-inositol-4-phosphate + H2O → inositol + Pi  (cytosol)
   Genes: IMPAD1 or IMPA1 or IMPA2

51. HMR_6563, EC 2.7.1.127
   ATP + D-myo-inositol-1,4,5-trisphosphate → 1D-myo-inositol-1,3,4,5-tetrakisphosphate + ADP  (cytosol)
   Genes: ITPKC or ITPKA

52. HMR_6564, EC 3.1.3.62
   1D-myo-inositol-1,3,4,5-tetrakisphosphate + H2O → D-myo-inositol-1,4,5-trisphosphate + Pi  (cytosol)
   Genes: MINPP1

53. HMR_6573, EC 2.7.1.151
   ATP + D-myo-inositol-1,4,5-trisphosphate → 1D-myo-inositol-1,4,5,6-tetrakisphosphate + ADP  (cytosol)
   Genes: IPMK

54. HMR_6574, EC 2.7.1.151
   1D-myo-inositol-1,4,5,6-tetrakisphosphate + ATP → 1D-myo-inositol-1,3,4,5,6-pentakisphosphate + ADP  (cytosol)
   Genes: IPMK

55. HMR_6575, EC 2.7.1.134
   1D-myo-inositol-1,3,4,5,6-pentakisphosphate + ADP ⇌ 1D-myo-inositol-3,4,5,6-tetrakisphosphate + ATP  (cytosol)
   Genes: ITPK1

56. HMR_6576, EC 2.7.1.158
   1D-myo-inositol-1,3,4,5,6-pentakisphosphate + ATP → ADP + myo-inositol-hexakisphosphate  (cytosol)
   Genes: IPPK

57. HMR_7652, EC 2.7.4.21
   ATP + myo-inositol-hexakisphosphate → 5-pp-inspP5 + ADP  (cytosol)
   Genes: IP6K2 or PPIP5K2 or PPIP5K1 or IP6K1

58. HMR_7655, EC 3.6.1.52
   5-pp-inspP5 + H2O → myo-inositol-hexakisphosphate + Pi  (cytosol)
   Genes: NUDT4

59. HMR_7656, EC 2.7.4.24
   5-pp-inspP5 + ATP → 1D-myo-inositol-bisdiphosphate-tetrakisphosphate + ADP  (cytosol)
   Genes: PPIP5K2 or PPIP5K1

60. HMR_8835, EC 2.7.4.21
   1D-myo-inositol-bisdiphosphate-tetrakisphosphate + 2 H2O → 1D-myo-inositol-1,3,4,5,6-pentakisphosphate + Pi + PPi  (cytosol)
   Genes: IP6K2 or PPIP5K2 or PPIP5K1 or IP6K1

61. HMR_6565, EC 3.1.3.56, 3.1.3.86
   1D-myo-inositol-1,3,4,5-tetrakisphosphate + H2O → 1D-myo-inositol-1,3,4-trisphosphate + Pi  (cytosol)
   Genes: INPP5A or INPP5K or INPP5D

62. HMR_6566, EC 2.7.1.159
   1D-myo-inositol-1,3,4-trisphosphate + ATP → 1D-myo-inositol-1,3,4,5-tetrakisphosphate + ADP  (cytosol)
   Genes: ITPK1

63. HMR_6567, EC 2.7.1.159
   1D-myo-inositol-1,3,4-trisphosphate + ATP → 1D-myo-inositol-1,3,4,6-tetrakisphosphate + ADP  (cytosol)
   Genes: ITPK1

64. HMR_6568, EC 2.7.1.140
   1D-myo-inositol-1,3,4,6-tetrakisphosphate + ATP → 1D-myo-inositol-1,3,4,5,6-pentakisphosphate + ADP  (cytosol)
   Genes: IPMK

65. HMR_6569, EC 3.1.3.57
   1D-myo-inositol-1,3,4-trisphosphate + H2O → 1D-myo-inositol-3,4-bisphosphate + Pi  (cytosol)
   Genes: INPP1

66. HMR_6570, EC 3.1.3.66
   1D-myo-inositol-3,4-bisphosphate + H2O → 1D-myo-inositol-3-phosphate + Pi  (cytosol)
   Genes: INPP4A

67. HMR_8822, EC 3.1.4.11
   1-phosphatidyl-1D-myo-inositol-4-phosphate + H2O → 1,2-diacylglycerol-LD-TAG pool + 1D-myo-inositol-1,4-bisphosphate  (cytosol)
   Genes: PLCD4 or PLCG1 or PLCB3 or PLCD3 or PLCB1 or PLCD1 or PLCXD2

68. HMR_8815, EC 2.7.1.68
   1-phosphatidyl-1D-myo-inositol-3-phosphate + ATP → ADP + phosphatidylinositol-3,5-bisphosphate  (cytosol)
   Genes: PIP5K1B or PIP5K1A or PIP5K1C

69. HMR_6581, EC 2.7.1.68
   ATP + PI pool → 1-phosphatidyl-1D-myo-inositol-5-phosphate + ADP  (endoplasmic reticulum)
   Genes: PIP5K1B or PIP5K1A or PIP5K1C

70. HMR_6585, EC 3.1.3.67
   1-phosphatidyl-1D-myo-inositol-5-phosphate + H2O → PI pool + Pi  (endoplasmic reticulum)
   Genes: PTEN

Genes: PLCD4, PLCG1, PLCB3, PLCD3, PLCB1, PLCD1, PLCXD2, ISYNA1, MIOX, IMPAD1, IMPA1, IMPA2, PIK3C3, MTMR12, MTM1, PIKFYVE, PHPT1, MTMR1, MTMR2, TENC1, NT5DC3, FIG4, NT5C, SGPP1, CTDSPL2, MTMR6, DUSP11, PTPDC1, PPAPDC3, MTMR14, INPPL1, PMPCA, INPP5F, PPAPDC2, SACM1L, MDP1, PI4K2B, PI4KB, PI4K2A, PI4KA, PIK3C2A, PIK3C2B, INPP4A, PTEN, PIP5K1B, PIP5K1A, PIP5K1C, SYNJ2, OCRL, INPP5E, SYNJ1, INPP5B, TMEM55B, PIP4K2B, PIP4K2A, PIP4K2C, PIK3CB, PIK3R2, PIK3R3, PIK3CA, PIK3R1, PIK3CD, INPP5A, INPP5K, INPP1, ITPKC, ITPKA, MINPP1, INPP5D, ITPK1, IPMK, IPPK, IP6K2, PPIP5K2, PPIP5K1, IP6K1, NUDT4

Subsystem: Inositol phosphate metabolism